# Cardiolipin Biosynthesis CL(14:0/14:0/18:3(6Z,9Z,12Z)/18:3(9Z,12Z,15Z)) (SMP0082759, PW083777)

Organism: Caenorhabditis elegans
Category: Metabolic

## Description
Cardiolipin (CL) is an important component of the inner mitochondrial membrane where it constitutes about 20% of the total lipid composition. It is essential for the optimal function of numerous enzymes that are involved in mitochondrial energy metabolism (Wikipedia). Cardiolipin biosynthesis occurs mainly in the mitochondria, but there also exists an alternative synthesis route for CDP-diacylglycerol that takes place in the endoplasmic reticulum. This second route may supplement this pathway. All membrane-localized enzymes are coloured dark green in the image. First, dihydroxyacetone phosphate (or glycerone phosphate) from glycolysis is used by the cytosolic enzyme glycerol-3-phosphate dehydrogenase [NAD(+)] to synthesize sn-glycerol 3-phosphate. Second, the mitochondrial outer membrane enzyme glycerol-3-phosphate acyltransferase esterifies an acyl-group to the sn-1 position of sn-glycerol 3-phosphate to form 1-acyl-sn-glycerol 3-phosphate (lysophosphatidic acid or LPA). Third, the enzyme 1-acyl-sn-glycerol-3-phosphate acyltransferase converts LPA into phosphatidic acid (PA or 1,2-diacyl-sn-glycerol 3-phosphate) by esterifying an acyl-group to the sn-2 position of the glycerol backbone. PA is then transferred to the inner mitochondrial membrane to continue cardiolipin synthesis. Fourth, magnesium-dependent phosphatidate cytidylyltransferase catalyzes the conversion of PA into CDP-diacylglycerol. Fifth, CDP-diacylglycerol--glycerol-3-phosphate 3-phosphatidyltransferase synthesizes phosphatidylglycerophosphate (PGP). Sixth, phosphatidylglycerophosphatase and protein-tyrosine phosphatase dephosphorylates PGP to form phosphatidylglycerol (PG). Last, cardiolipin synthase catalyzes the synthesis of cardiolipin by transferring a phosphatidyl group from a second CDP-diacylglycerol to PG.

## Steps
1. NADH + Dihydroxyacetone phosphate + Hydrogen Ion => NAD + Glycerol 3-phosphate; catalysed by Glycerol-3-phosphate dehydrogenase [NAD(+)], cytoplasmic (gpdh-2)
2. Tetradecanoyl-CoA + Glycerol 3-phosphate => Coenzyme A + LPA(14:0/0:0); catalysed by Probable glycerol-3-phosphate acyltransferase, mitochondrial (acl-6)
3. LPA(14:0/0:0) + Tetradecanoyl-CoA => Coenzyme A + PA(14:0/14:0); catalysed by Putative 1-acyl-sn-glycerol-3-phosphate acyltransferase acl-1 (acl-1)
4. Transport: PA(14:0/14:0) [Mitochondrial Outer Membrane] => PA(14:0/14:0) [Mitochondrial Inner Membrane]
5. PA(14:0/14:0) + Cytidine triphosphate => CDP-DG(14:0/14:0) + Pyrophosphate; catalysed by Phosphatidate cytidylyltransferase (cdgs-1); EC 2.7.7.41
6. CDP-DG(14:0/14:0) + Glycerol 3-phosphate => Cytidine monophosphate + PGP(14:0/14:0); catalysed by CDP-diacylglycerol--glycerol-3-phosphate 3-phosphatidyltransferase (pgs-1); EC 2.7.8.5
7. Water + PGP(14:0/14:0) => PG(14:0/14:0) + Phosphate; catalysed by Uncharacterized protein (F13D11.3)
8. CDP-DG(18:3(6Z,9Z,12Z)/18:3(9Z,12Z,15Z)) + PG(14:0/14:0) => Cytidine monophosphate + CL(14:0/14:0/18:3(6Z,9Z,12Z)/18:3(9Z,12Z,15Z)); catalysed by Probable cardiolipin synthase (CMP-forming) (crls-1)

## Linked pathways
Glycolysis via Dihydroxyacetone phosphate

## Proteins
Probable glycerol-3-phosphate dehydrogenase 2 (gpdh-2, P34517); Probable cardiolipin synthase (CMP-forming) (crls-1, O01916); Uncharacterized protein (F13D11.3, Q19388); CDP-diacylglycerol--glycerol-3-phosphate 3-phosphatidyltransferase (pgs-1, Q9BL79); Phosphatidate cytidylyltransferase (cdgs-1, P53439); Putative 1-acyl-sn-glycerol-3-phosphate acyltransferase acl-1 (acl-1, Q93841); Probable glycerol-3-phosphate acyltransferase, mitochondrial (acl-6, Q22949)

## Metabolites
CDP-DG(14:0/14:0); CDP-DG(18:3(6Z,9Z,12Z)/18:3(9Z,12Z,15Z)); CL(14:0/14:0/18:3(6Z,9Z,12Z)/18:3(9Z,12Z,15Z)); Coenzyme A; Cytidine monophosphate; Cytidine triphosphate; Dihydroxyacetone phosphate; Glycerol 3-phosphate; Hydrogen Ion; LPA(14:0/0:0); NAD; NADH; PA(14:0/14:0); PG(14:0/14:0); PGP(14:0/14:0); Phosphate; Pyrophosphate; Tetradecanoyl-CoA; Water